Carbon fixation in photosynthetic organisms in Thiocystis violascens (strain ATCC 17096 / DSM 198 / 6111)
Subsystem of Path2Models BMID000000142842, a genome-scale metabolic model of Thiocystis violascens (strain ATCC 17096 / DSM 198 / 6111). It holds 20 reactions and 24 genes.
The model assigns no subsystems; reactions are grouped by the KEGG pathway of their KEGG reaction, so a group may be only a fragment of its pathway. Arrows are two-way because the pipeline did not curate directions.

- D-fructofuranose 1,6-bisphosphate(4-) ⇌ D-glyceraldehyde 3-phosphate + glycerone phosphate in the intracellular. D-fructose-1,6-bisphosphate D-glyceraldehyde-3-phosphate-lyase (glycerone-phosphate-forming) (EC 4.1.2.13), encoded by Thivi_2341. KEGG R01068, R01070.
- H(+) + NADH(2-) + 3-phosphonato-D-glyceroyl phosphate(4-) ⇌ D-glyceraldehyde 3-phosphate + NAD(+) + phosphate in the intracellular. D-glyceraldehyde-3-phosphate:NAD+ oxidoreductase (phosphorylating) (EC 1.2.1.12, 1.2.1.13, 1.2.1.59), encoded by Thivi_2347. KEGG R01061.
- glycerone phosphate ⇌ D-glyceraldehyde 3-phosphate in the intracellular. D-glyceraldehyde-3-phosphate aldose-ketose-isomerase (EC 5.3.1.1), encoded by Thivi_3909. KEGG R01015.
- sedoheptulose 7-phosphate(2-) + D-glyceraldehyde 3-phosphate ⇌ D-xylulose 5-phosphate(2-) + D-ribose 5-phosphate in the intracellular. Sedoheptulose-7-phosphate:D-glyceraldehyde-3-phosphate glycolaldehyde transferase (EC 2.2.1.1), encoded by Thivi_2348 or Thivi_3122 or Thivi_3123. KEGG R01641.
- D-ribulose 5-phosphate(2-) ⇌ D-ribose 5-phosphate in the intracellular. D-ribose-5-phosphate aldose-ketose-isomerase (EC 5.3.1.20, 5.3.1.6), encoded by Thivi_4240. KEGG R01056.
- D-xylulose 5-phosphate(2-) ⇌ D-ribulose 5-phosphate(2-) in the intracellular. D-Ribulose-5-phosphate 3-epimerase (EC 5.1.3.1), encoded by Thivi_3477. KEGG R01529.
- H(+) + D-ribulose 1,5-bisphosphate(4-) + ADP ⇌ D-ribulose 5-phosphate(2-) + ATP in the intracellular. ATP:D-ribulose-5-phosphate 1-phosphotransferase (EC 2.7.1.19), encoded by Thivi_1925. KEGG R01523.
- D-xylulose 5-phosphate(2-) + D-erythrose 4-phosphate(2-) ⇌ D-glyceraldehyde 3-phosphate + beta-D-fructofuranose 6-phosphate(2-) in the intracellular. D-Fructose 6-phosphate:D-glyceraldehyde-3-phosphate glycolaldehyde transferase (EC 2.2.1.1), encoded by Thivi_2348 or Thivi_3122 or Thivi_3123. KEGG R01067, R01830.
- H(+) + 3-phosphonato-D-glyceroyl phosphate(4-) + NADPH ⇌ NADP(+) + D-glyceraldehyde 3-phosphate + phosphate in the intracellular. D-glyceraldehyde-3-phosphate:NADP+ oxidoreductase (phosphorylating) (EC 1.2.1.13, 1.2.1.59), encoded by Thivi_2347. KEGG R01063.
- CO(2) + pyruvate + NADPH ⇌ NADP(+) + (S)-malate in the intracellular. (S)-Malate:NADP+ oxidoreductase(oxaloacetate-decarboxylating) (EC 1.1.1.38, 1.1.1.39, 1.1.1.40, 4.1.1.3), encoded by Thivi_2510 or Thivi_2539. KEGG R00216.
- NAD(+) + (S)-malate ⇌ NADH(2-) + CO(2) + pyruvate in the intracellular. (S)-malate:NAD+ oxidoreductase (decarboxylating) (EC 1.1.1.38, 1.1.1.39, 1.1.1.40, 4.1.1.3), encoded by Thivi_2510 or Thivi_2539. KEGG R00214.
- H(+) + oxaloacetate + phosphate ⇌ CO(2) + H2O + phosphoenolpyruvate in the intracellular. phosphate:oxaloacetate carboxy-lyase (adding phosphate;phosphoenolpyruvate-forming) (EC 4.1.1.31), encoded by Thivi_2806 or Thivi_0237. KEGG R00345.
- 2 H(+) + 2 3-phospho-D-glycerate ⇌ D-ribulose 1,5-bisphosphate(4-) + CO(2) + H2O in the intracellular. 3-phospho-D-glycerate carboxy-lyase (dimerizing; D-ribulose-1,5-bisphosphate-forming) (EC 4.1.1.39), encoded by Thivi_1570 or Thivi_1571 or Thivi_1992 or Thivi_3125 or Thivi_4238. KEGG R00024.
- CO(2) + ADP + phosphoenolpyruvate ⇌ ATP + oxaloacetate in the intracellular. ATP:oxaloacetate carboxy-lyase (transphosphorylating;phosphoenolpyruvate-forming) (EC 4.1.1.49), encoded by Thivi_0237 or Thivi_2806. KEGG R00341.
- oxaloacetate + L-glutamate ⇌ 2-oxoglutarate + L-aspartate(1-) in the intracellular. L-Aspartate:2-oxoglutarate aminotransferase (EC 2.6.1.1), encoded by Thivi_2619. KEGG R00355.
- pyruvate + L-glutamate ⇌ 2-oxoglutarate + L-alanine zwitterion in the intracellular. L-Alanine:2-oxoglutarate aminotransferase (EC 2.6.1.2), encoded by Thivi_2619. KEGG R00258.
- pyruvate + ATP + phosphate ⇌ H(+) + diphosphate(3-) + AMP + phosphoenolpyruvate in the intracellular. ATP:pyruvate,phosphate phosphotransferase (EC 2.7.9.1), encoded by Thivi_3053. KEGG R00206.
- H2O + D-fructofuranose 1,6-bisphosphate(4-) ⇌ beta-D-fructofuranose 6-phosphate(2-) + phosphate in the intracellular. D-Fructose-1,6-bisphosphate 1-phosphohydrolase (EC 3.1.3.11), encoded by Thivi_4144 or Thivi_3381 or Thivi_3405. KEGG R00762, R04780.
- D-erythrose 4-phosphate(2-) + glycerone phosphate ⇌ sedoheptulose 1,7-bisphosphate(4-) in the intracellular. Sedoheptulose 1,7-bisphosphate D-glyceraldehyde-3-phosphate-lyase (EC 4.1.2.-, 4.1.2.13), encoded by Thivi_2341. KEGG R01829.
- 3-phosphonato-D-glyceroyl phosphate(4-) + ADP ⇌ 3-phospho-D-glycerate + ATP in the intracellular. ATP:3-phospho-D-glycerate 1-phosphotransferase (EC 2.7.2.3), encoded by Thivi_2344. KEGG R01512.